One subsystem of AGORA2 Escherichia coli OK1180, a genome-scale metabolic model of Escherichia coli OK1180, version 2.01: 20 reactions and 22 genes.

1. Methyltransferase, EC 2.1.1.-
   5 Methyltetrahydropteroyltri L glutamate + S-Adenosyl-L-homocysteine + H+ <=> S-Adenosyl-L-methionine + Tetrahydropteroyltri L glutamate  (cytosol)
   Genes: ECOK1180_RS10835
   MetaNetX MNXR29256

2. S-adenosylhomocysteine nucleosidase reversible, EC 3.2.2.9
   S-Adenosyl-L-homocysteine + H2O <=> Adenine + S-Ribosyl-L-homocysteine  (cytosol)
   Genes: ECOK1180_RS03225 and ECOK1180_RS03225
   MetaNetX MNXR579

3. S-ribosylhomocysteine cleavage enzyme, EC 4.4.1.21
   S-Ribosyl-L-homocysteine => 4,5-dihydroxy-2,3-pentanedione + L-homocysteine  (cytosol)
   Genes: ECOK1180_RS22205
   MetaNetX MNXR4623

4. Cystathionine Beta-Synthase, EC 4.2.1.22
   L-homocysteine + L-serine => L-cystathionine + H2O  (cytosol)
   Genes: 670904.4.3806_7.peg or 670904.4.3813_5.peg
   Rhea 10115; KEGG R01290; MetaNetX MNXR97019

5. cystathionine b-lyase, EC 4.4.1.8
   L-cystathionine + H2O => L-homocysteine + Ammonium + Pyruvate  (cytosol)
   Genes: 670904.4.2372_18.peg
   MetaNetX MNXR93712

6. Methionine Synthase, EC 2.1.1.13
   5-Methyltetrahydrofolate + L-homocysteine => H+ + L-methionine + 5,6,7,8-Tetrahydrofolate  (cytosol)
   Genes: 670904.4.3512.peg
   Rhea 11175; KEGG R00946; MetaNetX MNXR101481

7. Methionine Adenosyltransferase, EC 2.5.1.6
   ATP + H2O + L-methionine => S-Adenosyl-L-methionine + phosphate + Diphosphate  (cytosol)
   Genes: ECOK1180_RS20885
   Rhea 21083; KEGG R00177; MetaNetX MNXR101407

8. L-methionine-S-oxide reductase, reversible, EC 1.8.4.13, 1.8.4.14
   L-Methionine Sulfoxide + Reduced thioredoxin <=> H2O + L-methionine + Oxidized thioredoxin  (cytosol)
   Genes: ECOK1180_RS04735
   MetaNetX MNXR83306

9. cysteine synthase (Thiosulfate), EC 2.5.1.47
   O-Acetyl-L-serine + Reduced thioredoxin + thiosulfate(2-) <=> Acetate + L-cysteine + H+ + Sulfite + Oxidized thioredoxin  (cytosol)
   Genes: ECOK1180_RS08510
   MetaNetX MNXR82091

10. Cysteine Desulfhydrase, EC 4.4.1.1
   L-cysteine + H2O => Hydrogen sulfide + Ammonium + Pyruvate  (cytosol)
   Genes: ECOK1180_RS15100
   MetaNetX MNXR82085

11. cysteine synthase, EC 2.5.1.47
   O-Acetyl-L-serine + Hydrogen sulfide => Acetate + L-cysteine + H+  (cytosol)
   Genes: 670904.4.3806_7.peg or 670904.4.3813_5.peg
   MetaNetX MNXR30965

12. O-Acetyl-L-homoserine succinate-lyase (adding cysteine), EC 2.5.1.48
   O-Acetyl-L-homoserine + L-cysteine => Acetate + L-cystathionine + H+  (cytosol)
   Genes: 670904.4.3439.peg
   MetaNetX MNXR79604

13. O-succinylhomoserine lyase reversible, EC 4.2.99.9
   L-cysteine + O-Succinyl-L-homoserine <=> L-cystathionine + H+ + Succinate  (cytosol)
   Genes: ECOK1180_RS10275
   MetaNetX MNXR15065

14. O-succinylhomoserine lyase (elimination), reversible, EC 4.2.99.9
   H2O + O-Succinyl-L-homoserine <=> 2-Oxobutanoate + H+ + Ammonium + Succinate  (cytosol)
   Genes: ECOK1180_RS10275
   MetaNetX MNXR84197

15. 5 methyltetrahydropteroyltriglutamate homocysteine S methyltransferase, EC 2.1.1.14
   5 Methyltetrahydropteroyltri L glutamate + L-homocysteine => L-methionine + Tetrahydropteroyltri L glutamate  (cytosol)
   Genes: 670904.4.3319_18.peg
   MetaNetX MNXR7613

16. homoserine O-succinyltransferase, EC 2.3.1.46
   L-homoserine + Succinyl-CoA => CoA + O-Succinyl-L-homoserine  (cytosol)
   Genes: 670904.4.3505.peg
   MetaNetX MNXR3051

17. RE3009C
   Phosphoadenosine phosphosulfate + Reduced thioredoxin => 2 H+ + adenosine 3,5-bismonophosphate(4-) + Sulfite + Oxidized thioredoxin  (cytosol)
   Genes: ECOK1180_RS21805 and unknown gene
   MetaNetX MNXR83571

18. Serine acetyltransferase (EC 2.3.1.30)
   Acetyl-CoA + L-serine => O-Acetyl-L-serine + CoA  (cytosol)
   Genes: 670904.4.1668_1.peg or 670904.4.424_1.peg
   MetaNetX MNXR4808

19. 2-keto-4-methylthiobutyrate transamination, EC 2.6.1.5, 2.6.1.57
   2-keto-4-methylthiobutyrate + L-glutamate => 2-Oxoglutarate + L-methionine  (cytosol)
   Genes: ECOK1180_RS19785
   KEGG R07396; MetaNetX MNXR95923

20. L-Serine Ammonia-Lyase Ec:4.3.1.17
   L-serine => Ammonium + Pyruvate  (cytosol)
   Genes: (ECOK1180_RS14605 or ECOK1180_RS23045 or ECOK1180_RS21635) and (ECOK1180_RS14605 or ECOK1180_RS23045 or ECOK1180_RS21635)
   MetaNetX MNXR84190

Subsystem: Methionine and cysteine metabolism